One subsystem of MIT1002_PriorityList_SEED_model (C-CoMP-STC/GEM-mit1002), a genome-scale metabolic model of Alteromonas macleodii: 28 reactions and 26 genes.
The model file names no subsystems; reactions are grouped by the subsystem or pathway that their identifiers have in BiGG, VMH, KEGG or MetaCyc, so a group may be only a fragment of its pathway.

1. Creatinine iminohydrolase, EC 3.5.4.1, 3.5.4.21
   H2O + H+ + Creatinine <=> NH3 + N-Methylhydantoin  (cytosol_0)
   Genes: MIT1002_00144

2. L-1-Pyrroline-3-hydroxy-5-carboxylate:NADP+ oxidoreductase, EC 1.5.1.12
   2 H2O + NADP + 3-Hydroxy-L-1-pyrroline-5-carboxylate <=> NADPH + H+ + 4-Hydroxy-L-glutamate  (cytosol_0)
   Genes: MIT1002_00637

3. L-1-Pyrroline-3-hydroxy-5-carboxylate:NAD+ oxidoreductase, EC 1.5.1.12
   2 H2O + NAD + 3-Hydroxy-L-1-pyrroline-5-carboxylate <=> NADH + H+ + 4-Hydroxy-L-glutamate  (cytosol_0)
   Genes: MIT1002_00637

4. L-erythro-4-Hydroxyglutamate:NAD+ oxidoreductase, EC 1.5.1.12, 1.5.99.8
   NADH + 2 H+ + 4-Hydroxy-L-glutamate <=> H2O + NAD + L-4-Hydroxyglutamatesemialdehyde  (cytosol_0)
   Genes: MIT1002_00637

5. N2-Acetyl-L-ornithine:2-oxoglutarate aminotransferase, EC 2.6.1.11
   2-Oxoglutarate + N-Acetylornithine <=> L-Glutamate + 2-Acetamido-5-oxopentanoate  (cytosol_0)
   Genes: MIT1002_00437

6. ATP:L-glutamate 5-phosphotransferase, EC 2.7.2.11
   ATP + L-Glutamate => ADP + L-Glutamyl 5-phosphate  (cytosol_0)
   Genes: MIT1002_01884 or MIT1002_04056

7. L glutamate 5 semialdehyde NADP plus 5 oxidoreductase phosphorylating, EC 1.2.1.41
   NADPH + H+ + L-Glutamyl 5-phosphate => NADP + Phosphate + L-Glutamate5-semialdehyde  (cytosol_0)
   Genes: MIT1002_01885

8. L-glutamate 5-semialdehyde dehydratase (spontaneous)
   L-Glutamate5-semialdehyde => H2O + H+ + 1-Pyrroline-5-carboxylate  (cytosol_0)
   Genes: unknown gene

9. L-Proline:NADP+ 5-oxidoreductase, EC 1.5.1.2
   NADP + L-Proline <=> NADPH + 2 H+ + 1-Pyrroline-5-carboxylate  (cytosol_0)
   Genes: MIT1002_03062

10. L-Proline:NAD+ 5-oxidoreductase, EC 1.5.1.2
   NAD + L-Proline <=> NADH + 2 H+ + 1-Pyrroline-5-carboxylate  (cytosol_0)
   Genes: MIT1002_03062

11. L-Glutamate 5-semialdehyde:NAD+ oxidoreductase, EC 1.2.1.88, 1.5.1.12
   H2O + NAD + L-Glutamate5-semialdehyde => NADH + L-Glutamate + 2 H+  (cytosol_0)
   Genes: MIT1002_00637

12. Acetyl-CoA:L-glutamate N-acetyltransferase, EC 2.3.1.1
   Acetyl-CoA + L-Glutamate => CoA + H+ + N-Acetyl-L-glutamate  (cytosol_0)
   Genes: MIT1002_00466 or MIT1002_02956

13. ATP:N-acetyl-L-glutamate 5-phosphotransferase, EC 2.7.2.8
   ATP + N-Acetyl-L-glutamate <=> ADP + n-acetylglutamyl-phosphate  (cytosol_0)
   Genes: MIT1002_00470

14. N acetyl L glutamate 5 semialdehyde NADP plus 5 oxidoreductase phosphrylating, EC 1.2.1.38
   NADPH + H+ + n-acetylglutamyl-phosphate => NADP + Phosphate + 2-Acetamido-5-oxopentanoate  (cytosol_0)
   Genes: MIT1002_00471

15. N-succinyl-L-glutamate amidohydrolase, EC 3.5.1.96
   H2O + N-Succinyl-L-glutamate <=> L-Glutamate + Succinate  (cytosol_0)
   Genes: MIT1002_01538

16. 4-Guanidinobutanamide amidohydrolase, EC 3.5.1.4
   H2O + 4-Guanidinobutanamide => NH3 + 4-Guanidinobutanoate  (cytosol_0)
   Genes: MIT1002_03954

17. L arginine carboxy lyase agmatine forming, EC 4.1.1.19
   L-Arginine + H+ => CO2 + Agmatine  (cytosol_0)
   Genes: MIT1002_03905 or MIT1002_02902

18. Agmatine iminohydrolase, EC 3.5.3.12
   H2O + Agmatine => NH3 + N-Carbamoylputrescine  (cytosol_0)
   Genes: MIT1002_03760

19. N-Carbamoylputrescine amidohydrolase, EC 3.5.1.53
   H2O + 2 H+ + N-Carbamoylputrescine => CO2 + NH3 + Putrescine  (cytosol_0)
   Genes: MIT1002_03761

20. acetyl CoA putrescine N acetyltransferase, EC 2.3.1.57
   Acetyl-CoA + Putrescine => CoA + H+ + N-Acetylputrescine  (cytosol_0)
   Genes: MIT1002_01363

21. succinyl-CoA:L-arginine N2-succinyltransferase, EC 2.3.1.109
   L-Arginine + Succinyl-CoA => CoA + H+ + N2-Succinyl-L-arginine  (cytosol_0)
   Genes: MIT1002_02499 or MIT1002_00436

22. N2-succinyl-L-arginine iminohydrolase (decarboxylating), EC 2.6.1.69, 3.5.3.23
   2 H2O + 2 H+ + N2-Succinyl-L-arginine => CO2 + 2 NH3 + N2-Succinyl-L-ornithine  (cytosol_0)
   Genes: MIT1002_01704

23. rxn05124, EC 1.4.3.-, 1.4.3.M3
   H2O + O2 + gamma-L-Glutamylputrescine => NH3 + H2O2 + gamma-glutamyl-gamma-butyraldehyde  (cytosol_0)
   Genes: MIT1002_03149

24. N-succinyl-L-glutamate 5-semialdehyde:NAD+ oxidoreductase, EC 1.2.1.-, 1.2.1.71
   H2O + NAD + N-Succinyl-L-glutamate 5-semialdehyde => NADH + 2 H+ + N-Succinyl-L-glutamate  (cytosol_0)
   Genes: MIT1002_00435

25. 4-Aminobutyraldehyde:NAD+ oxidoreductase, EC 1.2.1.3
   H2O + NADP + 4-Aminobutanal => NADPH + 2 H+ + GABA  (cytosol_0)
   Genes: MIT1002_00534

26. 4-aminobutanal:NAD+ 1-oxidoreductase, EC 1.2.1.-, 1.2.1.19, 1.2.1.3
   H2O + NAD + 4-Aminobutanal => NADH + 2 H+ + GABA  (cytosol_0)
   Genes: MIT1002_00534

27. Carbamoyl-phosphate:L-ornithine carbamoyltransferase, EC 2.1.3.3
   Ornithine + Carbamoylphosphate => Phosphate + H+ + Citrulline  (cytosol_0)
   Genes: MIT1002_00469

28. carboxyspermidine carboxy-lyase (spermidine-forming), EC 4.1.1.-, 4.1.1.96
   H+ + (2S)-2-amino-5-[(3-aminopropyl)amino]pentanoate => CO2 + Spermidine  (cytosol_0)
   Genes: MIT1002_03110

Subsystem: Arginine and proline metabolism